Phosphonate and phosphinate metabolism in Lactobacillus casei (strain BD-II)
Subsystem of Path2Models BMID000000142475, a genome-scale metabolic model of Lactobacillus casei (strain BD-II). It holds 1 reaction and 1 gene.
The model assigns no subsystems; reactions are grouped by the KEGG pathway of their KEGG reaction, so a group may be only a fragment of its pathway. Arrows are two-way because the pipeline did not curate directions.

- H(+) + CoA + N-acetyl demethylphosphinothricin <-> acetyl-CoA(4-) + demethyl-phosphinothricin in the intracellular. acetyl-CoA:demethylphosphinothricin N-acetyltransferase (EC 2.3.1.-), encoded by LCBD_2799.